One subsystem of 1232438.0 (lanl/friendlyNets), a genome-scale metabolic model of Clostridiales bacterium VE202-01: 10 reactions and 7 genes.
The model file names no subsystems; reactions are grouped by the subsystem or pathway that their identifiers have in BiGG, VMH, KEGG or MetaCyc, so a group may be only a fragment of its pathway.

- NADP + 5-Methyltetrahydrofolate <-> NADPH + 5-10-Methylenetetrahydrofolate + H+ in the cytosol. 5-methyltetrahydrofolate:NADP+ oxidoreductase (EC 1.5.1.20), encoded by MCX7950465.1.
- NADP + 5-10-Methylenetetrahydrofolate <-> 5-10-Methenyltetrahydrofolate + NADPH in the cytosol. 5,10-methylenetetrahydrofolate:NADP+ oxidoreductase (EC 1.5.1.5), encoded by MCX7950969.1.
- H2O + 5-10-Methenyltetrahydrofolate <-> H+ + 10-Formyltetrahydrofolate in the cytosol. 5,10-Methenyltetrahydrofolate 5-hydrolase(decyclizing) (EC 3.5.4.9), encoded by MCX7950969.1.
- NH3 + 5-10-Methenyltetrahydrofolate -> 5-Formiminotetrahydrofolate + 2 H+ in the cytosol. 5-Formiminotetrahydrofolate ammonia-lyase (cyclizing) (EC 4.3.1.4), encoded by MCX7950652.1.
- N-Formyl-GAR + 2 H+ + Tetrahydrofolate <-> GAR + H2O + 5-10-Methenyltetrahydrofolate in the cytosol. rxn03005 (EC 2.1.2.2), encoded by MCX7951903.1.
- H2O + 5-10-Methenyltetrahydrofolate <-> H+ + 5-Formyltetrahydrofolate in the cytosol. S-Aminomethyldihydrolipoylprotein:(6S)-tetrahydrofolate aminomethyltransferase (ammonia-forming) (EC 2.1.2.10), encoded by MCX7950519.1.
- 5-Formyltetrahydrofolate + ATP -> ADP + Phosphate + 5-10-Methenyltetrahydrofolate in the cytosol. 5-Formyltetrahydrofolate cyclo-ligase (ADP-forming) (EC 6.3.3.2), encoded by MCX7951195.1.
- Folate + NADPH + H+ -> NADP + Dihydrofolate in the cytosol. Dihydrofolate:NADP+ oxidoreductase (EC 1.5.1.3), no gene assigned.
- NADPH + H+ + Dihydrofolate -> NADP + Tetrahydrofolate in the cytosol. 5,6,7,8-Tetrahydrofolate:NADP+ oxidoreductase (EC 1.5.1.3), no gene assigned.
- ATP + Formate + Tetrahydrofolate -> ADP + Phosphate + 10-Formyltetrahydrofolate in the cytosol. Formate:tetrahydrofolate ligase (ADP-forming) (EC 6.3.4.3), encoded by MCX7950970.1.

Genes: MCX7950465.1, MCX7950969.1, MCX7950652.1, MCX7951195.1, MCX7950970.1, MCX7951903.1, MCX7950519.1

Subsystem: One carbon pool by folate